Galactose metabolism in Syntrophobotulus glycolicus (strain DSM 8271 / FlGlyR)
Subsystem of Path2Models BMID000000141320, a genome-scale metabolic model of Syntrophobotulus glycolicus (strain DSM 8271 / FlGlyR). It holds 11 reactions and 12 genes.
The model assigns no subsystems; reactions are grouped by the KEGG pathway of their KEGG reaction, so a group may be only a fragment of its pathway. Arrows are two-way because the pipeline did not curate directions.

1. alpha-D-Glucose 1-phosphate 1,6-phosphomutase, EC 5.4.2.10, 5.4.2.2, 5.4.2.5, 5.4.2.6, 5.4.2.8
   alpha-D-glucose 6-phosphate(2-) ⇌ alpha-D-glucose 1-phosphate(2-)  (intracellular)
   Genes: Sgly_0866 or MetaCyc_GHJ4_2255_MONOMER
   KEGG R00959

2. UTP:alpha-D-glucose-1-phosphate uridylyltransferase, EC 2.7.7.9
   H(+) + diphosphate(3-) + UDP-D-glucose(2-) ⇌ H(+) + UTP (3-) + alpha-D-glucose 1-phosphate(2-)  (intracellular)
   Genes: Sgly_3021 or MetaCyc_GHJ4_293_MONOMER or MetaCyc_GHJ4_3084_MONOMER
   KEGG R00289

3. UDP-glucose:alpha-D-galactose-1-phosphate uridylyltransferase, EC 2.7.7.12
   alpha-D-galactose 1-phosphate(2-) + UDP-D-glucose(2-) ⇌ alpha-D-glucose 1-phosphate(2-) + UDP-alpha-D-galactose  (intracellular)
   KEGG R00955

4. UDP-glucose 4-epimerase, EC 5.1.3.2
   UDP-D-glucose(2-) ⇌ UDP-alpha-D-galactose  (intracellular)
   Genes: Sgly_1507 or Sgly_1643 or MetaCyc_GHJ4_1533_MONOMER or MetaCyc_GHJ4_1669_MONOMER
   KEGG R00291

5. UDP-D-galactopyranose furanomutase, EC 5.4.99.9
   UDP-alpha-D-galactose ⇌ UDP-alpha-D-galactofuranose  (intracellular)
   KEGG R00505

6. UTP:D-Tagatose 6-phosphate 1-phosphotransferase, EC 2.7.1.11
   2 H(+) + D-tagatose 1,6-bisphosphate + UDP ⇌ UTP (3-) + D-tagatofuranose 6-phosphate(2-)  (intracellular)
   Genes: Sgly_0709 or Sgly_2073
   KEGG R03238

7. ATP:D-tagatose-6-phosphate 1-phosphotransferase, EC 2.7.1.11, 2.7.1.144, 2.7.1.145, 2.7.1.56
   H(+) + D-tagatose 1,6-bisphosphate + ADP ⇌ ATP + D-tagatofuranose 6-phosphate(2-)  (intracellular)
   Genes: Sgly_0709 or Sgly_2073
   KEGG R03236

8. CTP:D-Tagatose 6-phosphate 1-phosphotransferase, EC 2.7.1.11
   2 H(+) + D-tagatose 1,6-bisphosphate + CDP ⇌ CTP(3-) + D-tagatofuranose 6-phosphate(2-)  (intracellular)
   Genes: Sgly_0709 or Sgly_2073
   KEGG R03237

9. ITP:D-Tagatose 6-phosphate 1-phosphotransferase, EC 2.7.1.11
   2 H(+) + D-tagatose 1,6-bisphosphate + IDP ⇌ ITP(3-) + D-tagatofuranose 6-phosphate(2-)  (intracellular)
   Genes: Sgly_0709 or Sgly_2073
   KEGG R03239

10. ATP:alpha-D-glucose 6-phosphotransferase, EC 2.7.1.1, 2.7.1.2
   H(+) + alpha-D-glucose 6-phosphate(2-) + ADP ⇌ ATP + alpha-D-glucose  (intracellular)
   Genes: Sgly_0721
   KEGG R01786

11. alpha-D-Glucose 6-phosphate phosphohydrolase, EC 3.1.3.9
   H2O + alpha-D-glucose 6-phosphate(2-) ⇌ phosphate + alpha-D-glucose  (intracellular)
   Genes: Sgly_0721
   KEGG R01788